A KEGG organism pathway
Organism: Cobetia sp. cqz5-12 (Prokaryotes > Bacteria > other Gammaproteobacteria > Cobetia)
Genes are placed on KEGG's reference pathway by orthology. The organism may not use every step.
Only part of this genome's gene assignments is listed here.

Reaction sequence 1 (genes listed for only part of it):
1) L-Methionine => S-Adenosyl-L-methionine. Orthophosphate + Diphosphate + S-Adenosyl-L-methionine <=> ATP + L-Methionine + H2O (R00177, EC 2.5.1.6). Catalysed by S-adenosylmethionine synthetase: F8A90_16960.
2) S-Adenosyl-L-methionine => S-Adenosylmethioninamine. S-Adenosyl-L-methionine + H+ <=> S-Adenosylmethioninamine + CO2 (R00178, EC 4.1.1.50). Catalysed by S-adenosylmethionine decarboxylase: speD (F8A90_15220).
3) S-Adenosylmethioninamine => 5'-Methylthioadenosine. S-Adenosylmethioninamine + Putrescine <=> 5'-Methylthioadenosine + Spermidine (R01920, EC 2.5.1.16). Catalysed by spermidine synthase: speE (F8A90_00280).
4) 5'-Methylthioadenosine => 5-Methylthio-D-ribose. 5'-Methylthioadenosine + H2O <=> Adenine + 5-Methylthio-D-ribose (R01401, EC 3.2.2.9). Catalysed by adenosylhomocysteine nucleosidase: mtnN (F8A90_12505).
5) 5-Methylthio-D-ribose => S-Methyl-5-thio-D-ribose 1-phosphate. ATP + 5-Methylthio-D-ribose <=> ADP + S-Methyl-5-thio-D-ribose 1-phosphate (R04143, EC 2.7.1.100). Catalysed by 5-methylthioribose kinase: mtnK (F8A90_09885).
  Alternative to steps 4-5: 5'-Methylthioadenosine => S-Methyl-5-thio-D-ribose 1-phosphate. 5'-Methylthioadenosine + Orthophosphate <=> Adenine + S-Methyl-5-thio-D-ribose 1-phosphate (R01402, EC 2.4.2.28). Catalysed by purine-nucleoside/S-methyl-5'-thioadenosine phosphorylase / adenosine deaminase: pgeF (F8A90_16305).
6) S-Methyl-5-thio-D-ribose 1-phosphate <=> S-Methyl-5-thio-D-ribulose 1-phosphate (R04420, EC 5.3.1.23). Catalysed by methylthioribose-1-phosphate isomerase: mtnA (F8A90_08800).
7) S-Methyl-5-thio-D-ribulose 1-phosphate => 2,3-Diketo-5-methylthiopentyl-1-phosphate. S-Methyl-5-thio-D-ribulose 1-phosphate <=> 2,3-Diketo-5-methylthiopentyl-1-phosphate + H2O (R07392, EC 4.2.1.109). Catalysed by methylthioribulose-1-phosphate dehydratase: F8A90_14905.
8) 2,3-Diketo-5-methylthiopentyl-1-phosphate => 2-Hydroxy-3-keto-5-methylthiopentenyl-1-phosphate. Reaction R07393.
9) 2-Hydroxy-3-keto-5-methylthiopentenyl-1-phosphate => 1,2-Dihydroxy-5-(methylthio)pent-1-en-3-one. Reaction R07394.
  Alternative to steps 8-9: 2,3-Diketo-5-methylthiopentyl-1-phosphate => 1,2-Dihydroxy-5-(methylthio)pent-1-en-3-one. 2,3-Diketo-5-methylthiopentyl-1-phosphate + H2O <=> 1,2-Dihydroxy-5-(methylthio)pent-1-en-3-one + Orthophosphate (R07395, EC 3.1.3.77). Catalysed by enolase-phosphatase E1: mtnC (F8A90_14895).
10) 1,2-Dihydroxy-5-(methylthio)pent-1-en-3-one => 4-Methylthio-2-oxobutanoic acid. 1,2-Dihydroxy-5-(methylthio)pent-1-en-3-one + Oxygen <=> 4-Methylthio-2-oxobutanoic acid + Formate (R07364, EC 1.13.11.54). Catalysed by 1,2-dihydroxy-3-keto-5-methylthiopentene dioxygenase: F8A90_14900.
11) 4-Methylthio-2-oxobutanoic acid => L-Methionine. Reaction R07396 or R12507.

Reaction sequence 2 (genes listed for only part of it):
1) L-Aspartate => 4-Phospho-L-aspartate. ATP + L-Aspartate <=> ADP + 4-Phospho-L-aspartate (R00480, EC 2.7.2.4). Catalysed by aspartate kinase: F8A90_15400.
2) 4-Phospho-L-aspartate => L-Aspartate 4-semialdehyde. L-Aspartate 4-semialdehyde + Orthophosphate + NADP+ <=> 4-Phospho-L-aspartate + NADPH + H+ (R02291, EC 1.2.1.11). Catalysed by aspartate-semialdehyde dehydrogenase: asd (F8A90_05055).
3) L-Aspartate 4-semialdehyde <=> L-Homoserine. L-Homoserine + NAD+ <=> L-Aspartate 4-semialdehyde + NADH + H+ (R01773, EC 1.1.1.3). Catalysed by homoserine dehydrogenase: F8A90_16025. Alternatively: L-Homoserine + NADP+ <=> L-Aspartate 4-semialdehyde + NADPH + H+ (R01775, EC 1.1.1.3). Catalysed by homoserine dehydrogenase: F8A90_16025.
4) L-Homoserine <=> O-Succinyl-L-homoserine. Succinyl-CoA + L-Homoserine <=> CoA + O-Succinyl-L-homoserine (R01777, EC 2.3.1.46). Catalysed by homoserine O-acetyltransferase/O-succinyltransferase: F8A90_00860.
5) O-Succinyl-L-homoserine => L-Cystathionine. Reaction R03260.
6) From the product of step 3: L-Homoserine => O-Phospho-L-homoserine. Reaction R01771.
7) O-Phospho-L-homoserine => L-Cystathionine. Reaction R13363.
8) L-Cystathionine => L-Homocysteine. L-Cystathionine + H2O <=> L-Homocysteine + Ammonia + Pyruvate (R01286, EC 4.4.1.13). Catalysed by cysteine-S-conjugate beta-lyase: F8A90_16155.
9) L-Homocysteine => L-Methionine. 5-Methyltetrahydrofolate + L-Homocysteine <=> Tetrahydrofolate + L-Methionine (R00946, EC 2.1.1.13). Catalysed by 5-methyltetrahydrofolate--homocysteine methyltransferase: metH (F8A90_09040). Alternatively: 5-Methyltetrahydropteroyltri-L-glutamate + L-Homocysteine <=> Tetrahydropteroyltri-L-glutamate + L-Methionine (R04405, EC 2.1.1.14). Catalysed by 5-methyltetrahydropteroyltriglutamate--homocysteine methyltransferase: F8A90_06475.

Reaction sequence 3 (genes listed for only part of it):
1) L-Methionine => S-Adenosyl-L-methionine. Reaction R00177 (F8A90_16960), as in step 1 of reaction sequence 1.
2) S-Adenosyl-L-methionine => S-Adenosyl-L-homocysteine. Reaction R10404.
3) S-Adenosyl-L-homocysteine => S-Ribosyl-L-homocysteine. S-Adenosyl-L-homocysteine + H2O <=> S-Ribosyl-L-homocysteine + Adenine (R00194, EC 3.2.2.9). Catalysed by adenosylhomocysteine nucleosidase: mtnN.
4) S-Ribosyl-L-homocysteine => L-Homocysteine. S-Ribosyl-L-homocysteine <=> (S)-4,5-Dihydroxypentane-2,3-dione + L-Homocysteine (R01291, EC 4.4.1.21). Catalysed by S-ribosylhomocysteine lyase: luxS (F8A90_00030).
5) L-Homocysteine => L-Cystathionine. Reaction R10305.
6) L-Cystathionine <=> L-Cysteine. Reaction R01001.

Further reactions:
  O-Acetyl-L-serine + Hydrogen sulfide => L-Cysteine. O-Acetyl-L-serine + Hydrogen sulfide <=> L-Cysteine + Acetate (R00897, EC 2.5.1.47). Catalysed by cysteine synthase: cysK (F8A90_02675).
  Methanethiol => L-Methionine. O-Acetyl-L-homoserine + Methanethiol <=> L-Methionine + Acetate (R00651, EC 2.5.1.49). Catalysed by O-acetylhomoserine (thiol)-lyase: F8A90_09640.
  5'-S-Methyl-5'-thioinosine => S-Methyl-5-thio-D-ribose 1-phosphate. 5'-S-Methyl-5'-thioinosine + Orthophosphate <=> Hypoxanthine + S-Methyl-5-thio-D-ribose 1-phosphate (R09668, EC 2.4.2.44). Catalysed by 5'-methylthioinosine phosphorylase: F8A90_04255.
  1,2-Dihydroxy-5-(methylthio)pent-1-en-3-one => 3-(Methylthio)propanoate. 1,2-Dihydroxy-5-(methylthio)pent-1-en-3-one + Oxygen <=> 3-(Methylthio)propanoate + Formate + CO (R07363, EC 1.13.11.53). Catalysed by 1,2-dihydroxy-3-keto-5-methylthiopentene dioxygenase: F8A90_14900.
  L-Homocysteine => L-Methionine. S-Methyl-L-methionine + L-Homocysteine <=> 2 L-Methionine (R11063, EC 2.1.1.10). Catalysed by homocysteine S-methyltransferase: mmuM (F8A90_09570).
  L-Homoserine => O-Acetyl-L-homoserine. Acetyl-CoA + L-Homoserine <=> CoA + O-Acetyl-L-homoserine (R01776, EC 2.3.1.31). Catalysed by homoserine O-acetyltransferase/O-succinyltransferase: F8A90_00860.
  O-Acetyl-L-homoserine => L-Homocysteine. O-Acetyl-L-homoserine + Hydrogen sulfide <=> L-Homocysteine + Acetate (R01287, EC 2.5.1.49). Catalysed by O-acetylhomoserine (thiol)-lyase: F8A90_09640.
  O-Acetyl-L-homoserine => L-Homocysteine. O-Acetyl-L-homoserine + Thiosulfate + Thioredoxin + H+ <=> L-Homocysteine + Sulfite + Thioredoxin disulfide + Acetate (R02026). Catalysed by O-acetylhomoserine (thiol)-lyase: F8A90_09640.
  2-Oxobutanoate <=> (S)-2-Aminobutanoate. (S)-2-Aminobutanoate + 2-Oxoglutarate <=> 2-Oxobutanoate + L-Glutamate (R10991, EC 2.6.1.42). Catalysed by branched-chain amino acid aminotransferase: F8A90_01385.
  (S)-2-Aminobutanoate => gamma-L-Glutamyl-L-2-aminobutyrate. ATP + L-Glutamate + (S)-2-Aminobutanoate <=> ADP + Orthophosphate + gamma-L-Glutamyl-L-2-aminobutyrate (R10993, EC 6.3.2.2). Catalysed by glutamate---cysteine ligase: F8A90_13450.
  O-Succinyl-L-homoserine => L-Homocysteine. O-Succinyl-L-homoserine + Hydrogen sulfide <=> L-Homocysteine + Succinate (R01288, EC 2.5.1.-). Catalysed by O-succinylhomoserine sulfhydrylase: F8A90_05100.
  L-Cysteine <=> Pyruvate. L-Cysteine + H2O <=> Hydrogen sulfide + Pyruvate + Ammonia (R00782, EC 4.4.1.13, 4.4.1.28). Catalysed by cysteine-S-conjugate beta-lyase: F8A90_16155; L-cysteine desulfidase: F8A90_14190.
  3-Sulfino-L-alanine => 3-Sulfinylpyruvate. 3-Sulfino-L-alanine + 2-Oxoglutarate <=> 3-Sulfinylpyruvate + L-Glutamate (R02619, EC 2.6.1.1). Catalysed by aspartate aminotransferase: F8A90_06510; aspartate aminotransferase: F8A90_12375.
  Mercaptopyruvate => Pyruvate. Mercaptopyruvate + Thioredoxin <=> Hydrogen sulfide + Pyruvate + Thioredoxin disulfide (R03105, EC 2.8.1.2). Catalysed by thiosulfate/3-mercaptopyruvate sulfurtransferase: F8A90_04495, F8A90_05285.
  L-Cysteine <=> Mercaptopyruvate. L-Cysteine + 2-Oxoglutarate <=> Mercaptopyruvate + Glutamate (R00896, EC 2.6.1.1). Catalysed by aspartate aminotransferase: F8A90_06510; aspartate aminotransferase: F8A90_12375.
  L-Cysteate <=> 3-Sulfopyruvate. L-Cysteate + 2-Oxoglutarate <=> 3-Sulfopyruvate + L-Glutamate (R02433, EC 2.6.1.1). Catalysed by aspartate aminotransferase: F8A90_06510; aspartate aminotransferase: F8A90_12375.
  L-Cysteate => HSO3- + Pyruvate. L-Cysteate + H2O <=> Pyruvate + HSO3- + Ammonia (R07634, EC 4.4.1.25). Catalysed by L-cysteate sulfo-lyase: F8A90_07815.
  L-Cystine => Thiocysteine. L-Cystine + H2O <=> Pyruvate + Ammonia + Thiocysteine (R02408, EC 4.4.1.13). Catalysed by cysteine-S-conjugate beta-lyase: F8A90_16155.
  L-Serine => Dehydroalanine. L-Serine <=> Dehydroalanine + H2O (R00590, EC 4.3.1.17). Catalysed by L-serine dehydratase: F8A90_15110.
  O-Phospho-L-serine <=> 3-Phosphonooxypyruvate. O-Phospho-L-serine + 2-Oxoglutarate <=> 3-Phosphonooxypyruvate + L-Glutamate (R04173, EC 2.6.1.52). Catalysed by phosphoserine aminotransferase: serC (F8A90_13515).
  3-Phosphonooxypyruvate <=> 3-Phospho-D-glycerate. 3-Phospho-D-glycerate + NAD+ <=> 3-Phosphonooxypyruvate + NADH + H+ (R01513, EC 1.1.1.95). Catalysed by D-3-phosphoglycerate dehydrogenase / 2-oxoglutarate reductase: serA (F8A90_00230).
  O-Phospho-L-serine => L-Cysteine. O-Phospho-L-serine + Hydrogen sulfide <=> L-Cysteine + Orthophosphate (R07274, EC 2.5.1.47). Catalysed by cysteine synthase: cysK.
  O-Acetyl-L-serine => S-Sulfo-L-cysteine. O-Acetyl-L-serine + Thiosulfate <=> S-Sulfo-L-cysteine + Acetate (R03132, EC 2.5.1.144). Catalysed by S-sulfo-L-cysteine synthase (O-acetyl-L-serine-dependent): cysM (F8A90_04640).
  L-Methionine S-oxide => L-Methionine. L-Methionine + Thioredoxin disulfide + H2O <=> L-Methionine S-oxide + Thioredoxin (R02025, EC 1.8.4.14). Catalysed by L-methionine (R)-S-oxide reductase: F8A90_12115.
  D-Cysteate + H2O <=> Pyruvate + HSO3- + Ammonia (R13759). Catalysed by L-cysteate sulfo-lyase: F8A90_07815.

This pathway is Cysteine and methionine metabolism - Cobetia sp. cqz5-12.
KEGG pathway cobc00270
Class: Metabolism > Amino acid metabolism
